One subsystem of 997872.3 (emmamglass/ProbioticsAndWomensHealth), a genome-scale metabolic model of Atopobium minutum 10063974: 4 reactions and 7 genes.
The model file names no subsystems; reactions are grouped by the subsystem or pathway that their identifiers have in BiGG, VMH, KEGG or MetaCyc, so a group may be only a fragment of its pathway.
Gene identifiers with a prefix, such as ebm:SG0102_09960, appear to be sequence matches in KEGG and can belong to other species.

1. 5-amino-6-(5-phosphoribitylamino)uracil phosphatase, EC 3.1.3.-, 3.1.3.104
   5-Amino-6--5-phosphoribitylaminouracil + H2O => 4--1-D-Ribitylamino-5-aminouracil + Phosphate  (cytosol)
   Genes: ebm:SG0102_09960 or pll:I858_008085 or eame:GXP68_00605 or rter:IDM49_09095 or lzh:D1B17_04150

2. Fmn Hydrolase, EC 3.1.3.-, 3.1.3.102, 3.1.3.2
   FMN + H2O => Riboflavin + Phosphate + H+  (cytosol)
   Genes: ebm:SG0102_09960 or eame:GXP68_00605 or rter:IDM49_09095 or lzh:D1B17_04150

3. ATP:riboflavin 5'-phosphotransferase, EC 2.7.1.26
   ATP + Riboflavin <=> ADP + FMN  (cytosol)
   Genes: ols:Olsu_0999 or sbr:SY1_23010

4. ATP:FMN adenylyltransferase, EC 2.7.7.2
   ATP + FMN => FAD + PPi  (cytosol)
   Genes: ols:Olsu_0999 or sbr:SY1_23010

Subsystem: Riboflavin metabolism